One subsystem of NT5005 (franciscozorrilla/melanie_screen_GEMs), a genome-scale metabolic model of an organism or community that the file does not name: 8 reactions and 9 genes.
The model file names no subsystems; reactions are grouped by the subsystem or pathway that their identifiers have in BiGG, VMH, KEGG or MetaCyc, so a group may be only a fragment of its pathway.

1. Murein L,D-endopeptidase (murein3px3p) (periplasm)
   H2O + Two disacharide linked murein units, tripeptide crosslinked tripeptide (A2pm->A2pm) (middle of chain) → Two linked disacharide tripeptide murein units (uncrosslinked, middle of chain)  (periplasm)
   Genes: NZ_CP022413_2_1288 or NZ_CP022413_2_19 or NZ_CP022413_2_2443 or NZ_CP022413_2_932

2. Murein lytic transglycosylase (murein3p3p) (periplasm)
   Two linked disacharide tripeptide murein units (uncrosslinked, middle of chain) → 2 N-Acetyl-D-glucosamine(anhydrous)N-Acetylmuramyl-tripeptide  (periplasm)

3. N-Acetyl-D-glucosamine(anhydrous)N-Acetylmuramyl-tripeptide amidase (periplasm)
   N-Acetyl-D-glucosamine(anhydrous)N-Acetylmuramyl-tripeptide + H2O → L-alanine-D-glutamate-meso-2,6-diaminoheptanedioate + N-Acetyl-D-glucosamine(anhydrous)N-Acetylmuramic acid  (periplasm)
   Genes: NZ_CP022413_2_1651

4. Tripeptide (LalaDgluMdap) transport via ABC system (periplasm)
   ATP [cytosol] + H2O [cytosol] + L-alanine-D-glutamate-meso-2,6-diaminoheptanedioate [periplasm] → L-alanine-D-glutamate-meso-2,6-diaminoheptanedioate [cytosol] + ADP [cytosol] + H+ [cytosol] + Phosphate [cytosol]
   Genes: (NZ_CP022413_2_2018 and NZ_CP022413_2_2019) or (NZ_CP022413_2_2017 and NZ_CP022413_2_2018 and NZ_CP022413_2_2019)

5. L-alanyl-gamma-D-glutamyl-meso-diaminopimelate hydrolase
   L-alanine-D-glutamate-meso-2,6-diaminoheptanedioate + H2O → Meso-2,6-Diaminoheptanedioate + L-alanine-D-glutamate  (cytosol)

6. L-alanyl-gamma-glutamate epimerase, EC 5.1.1.20
   L-alanine-D-glutamate ⇌ L-alanine-L-glutamate  (cytosol)

7. L-alanyl-gamma-L-glutamate peptidase, EC 3.4.13.18
   L-alanine-L-glutamate + H2O → L-Alanine + L-Glutamate  (cytosol)
   Genes: NZ_CP022413_2_1287

8. UDP-N-acetylmuramate:L-alanyl-gamma-D-glutamyl-meso-diaminopimelate ligase
   L-alanine-D-glutamate-meso-2,6-diaminoheptanedioate + ATP + UDP-N-acetylmuramate → ADP + H+ + Phosphate + UDP-N-acetylmuramoyl-L-alanyl-D-gamma-glutamyl-meso-2,6-diaminopimelate  (cytosol)

Genes: NZ_CP022413_2_2018, NZ_CP022413_2_2019, NZ_CP022413_2_2017, NZ_CP022413_2_1651, NZ_CP022413_2_1287, NZ_CP022413_2_1288, NZ_CP022413_2_19, NZ_CP022413_2_2443, NZ_CP022413_2_932

Subsystem: Murein Recycling